AGORA2 Enterococcus faecalis 7430275 3: Transport, extracellular (part 2 of 2)
Organism: Enterococcus faecalis 7430275 3
177 reactions and 188 genes.

reaction | equation | compartment | EC | gene rule | PMID
Glycyl-L-proline transport via ABC system | ATP [cytosol] + Glycylproline [extracellular space] + H2O [cytosol] → ADP [cytosol] + Glycylproline [cytosol] + H+ [cytosol] + phosphate [cytosol] | several | - | (QA5_RS11585 or QA5_RS15290) or (QA5_RS15300 or QA5_RS11595) or (QA5_RS15285 or QA5_RS11590) or (QA5_RS16905 or QA5_RS15575 or QA5_RS07385 or QA5_RS12015 or QA5_RS15305 or QA5_RS08800 or QA5_RS11610 or QA5_RS15385 or QA5_RS03890 or QA5_RS10670) | -
Glycyl-L-tyrosine transport via ABC system | ATP [cytosol] + Glycyl-L-tyrosine [extracellular space] + H2O [cytosol] → ADP [cytosol] + Glycyl-L-tyrosine [cytosol] + H+ [cytosol] + phosphate [cytosol] | several | - | (QA5_RS11585 or QA5_RS15290) or (QA5_RS15300 or QA5_RS11595) or (QA5_RS15285 or QA5_RS11590) or (QA5_RS10670 or QA5_RS08800 or QA5_RS03890 or QA5_RS15385 or QA5_RS11610 or QA5_RS12015 or QA5_RS15575 or QA5_RS07385 or QA5_RS15305 or QA5_RS16905) | -
Glycine Reversible Transport via Proton Symport | Glycine [extracellular space] + H+ [extracellular space] ⇌ Glycine [cytosol] + H+ [cytosol] | several | - | 1151205.3.1392_7.peg | -
guanine transport in via proton symport | Guanine [extracellular space] + H+ [extracellular space] → Guanine [cytosol] + H+ [cytosol] | several | - | - | -
H2O Transport via Diffusion | H2O [extracellular space] ⇌ H2O [cytosol] | several | - | - | -
Heme transport via ABC system | ATP [cytosol] + H2O [cytosol] + Protoheme [extracellular space] → ADP [cytosol] + H+ [cytosol] + Protoheme [cytosol] + phosphate [cytosol] | several | 3.6.3.41 | - | -
Mercury (Hg+2) ABC transporter | ATP [cytosol] + H2O [cytosol] + Hg2+ [cytosol] → ADP [cytosol] + H+ [cytosol] + Hg2+ [extracellular space] + phosphate [cytosol] | several | - | QA5_RS11760 or QA5_RS04350 or QA5_RS09005 or QA5_RS12255 | -
L-histidine reversible transport via proton symport | H+ [extracellular space] + L-histidine [extracellular space] ⇌ H+ [cytosol] + L-histidine [cytosol] | several | - | - | -
Hydroxymethylpyrimidine transport via ABC | 4-Amino-5-hydroxymethyl-2-methylpyrimidine [extracellular space] + ATP [cytosol] + H2O [cytosol] → 4-Amino-5-hydroxymethyl-2-methylpyrimidine [cytosol] + ADP [cytosol] + H+ [cytosol] + phosphate [cytosol] | several | - | 1151205.3.62_26.peg or 1151205.3.63_29.peg | -
Hypoxanthine Transport | Hypoxanthine [extracellular space] ⇌ Hypoxanthine [cytosol] | several | - | QA5_RS10845 or QA5_RS15980 | -
L-isoleucine reversible transport via proton symport | H+ [extracellular space] + L-isoleucine [extracellular space] ⇌ H+ [cytosol] + L-isoleucine [cytosol] | several | - | QA5_RS16315 | -
Transport of L-Isoleucine  via Sodium Symport | L-isoleucine [extracellular space] + Sodium [extracellular space] → L-isoleucine [cytosol] + Sodium [cytosol] | several | - | 1151205.3.2522_27.peg | -
lactose transport via ABC system (import) | ATP [cytosol] + H2O [cytosol] + Lactose [extracellular space] → ADP [cytosol] + H+ [cytosol] + Lactose [cytosol] + phosphate [cytosol] | several | - | - | -
L-leucine reversible transport via proton symport | H+ [extracellular space] + L-leucine [extracellular space] ⇌ H+ [cytosol] + L-leucine [cytosol] | several | - | QA5_RS16315 | -
Transport of L-Leucine via Sodium Symport | L-leucine [extracellular space] + Sodium [extracellular space] → L-leucine [cytosol] + Sodium [cytosol] | several | - | 1151205.3.2522_27.peg | -
L-lysine reversible transport via proton symport | H+ [extracellular space] + L-lysine [extracellular space] ⇌ H+ [cytosol] + L-lysine [cytosol] | several | - | 1151205.3.2518_27.peg or 1151205.3.2519_25.peg | -
L-Lactate Reversible Transport via Proton Symport | H+ [extracellular space] + L-lactate [extracellular space] ⇌ H+ [cytosol] + L-lactate [cytosol] | several | - | - | -
maltohexaose transport via ABC system | ATP [cytosol] + H2O [cytosol] + Maltohexaose [extracellular space] → ADP [cytosol] + H+ [cytosol] + Maltohexaose [cytosol] + phosphate [cytosol] | several | - | QA5_RS09275 or QA5_RS09280 or QA5_RS09270 | -
Maltotriose transport via ABC system | ATP [cytosol] + H2O [cytosol] + maltotriose [extracellular space] → ADP [cytosol] + H+ [cytosol] + maltotriose [cytosol] + phosphate [cytosol] | several | 3.6.3 | unknown gene and QA5_RS09280 and QA5_RS09275 and QA5_RS09270 | -
maltose transport via ABC system | ATP [cytosol] + H2O [cytosol] + Maltose [extracellular space] → ADP [cytosol] + H+ [cytosol] + Maltose [cytosol] + phosphate [cytosol] | several | 3.6.3.19 | (QA5_RS05635 and QA5_RS05640 and QA5_RS05630) or QA5_RS11455 or (QA5_RS09270 and QA5_RS09280 and QA5_RS09275) | -
maltose transport via PEP:Pyr PTS | Maltose [extracellular space] + Phosphoenolpyruvate [cytosol] → Maltose 6-phosphate [cytosol] + Pyruvate [cytosol] | several | - | unknown gene and (QA5_RS17065 or QA5_RS11345) and (QA5_RS11345 or QA5_RS17065) and QA5_RS12480 | -
L-malate reversible transport via proton symport | H+ [extracellular space] + L-malate [extracellular space] ⇌ H+ [cytosol] + L-malate [cytosol] | several | - | - | -
mannose transport via ABC transporter | ATP [cytosol] + H2O [cytosol] + D-Mannose [extracellular space] → ADP [cytosol] + H+ [cytosol] + D-Mannose [cytosol] + phosphate [cytosol] | several | - | - | -
D-mannose transport via PEP:Pyr PTS | D-Mannose [extracellular space] + Phosphoenolpyruvate [cytosol] → D-Mannose 6-phosphate [cytosol] + Pyruvate [cytosol] | several | - | (QA5_RS14795 or QA5_RS06940 or QA5_RS17095) or ((QA5_RS17110 or QA5_RS17105 or QA5_RS06930 or QA5_RS13770) and QA5_RS12480 and (QA5_RS06935 or QA5_RS14800 or QA5_RS17100) and (QA5_RS17105 or QA5_RS06925) and unknown gene) | -
L-methionyl-L-alanine transport via ABC system | ATP [cytosol] + H2O [cytosol] + L-methionyl-L-alanine [extracellular space] → ADP [cytosol] + H+ [cytosol] + L-methionyl-L-alanine [cytosol] + phosphate [cytosol] | several | - | (QA5_RS15290 or QA5_RS11585) or (QA5_RS15300 or QA5_RS11595) or (QA5_RS15285 or QA5_RS11590) or (QA5_RS15385 or QA5_RS03890 or QA5_RS11610 or QA5_RS08800 or QA5_RS10670 or QA5_RS16905 or QA5_RS15305 or QA5_RS15575 or QA5_RS07385 or QA5_RS12015) | -
D-methionine transport via ABC system | ATP [cytosol] + H2O [cytosol] + D-Methionine [extracellular space] → ADP [cytosol] + H+ [cytosol] + D-Methionine [cytosol] + phosphate [cytosol] | several | - | (QA5_RS04790 or QA5_RS14870 or QA5_RS06330) and (QA5_RS04785 or QA5_RS06325) and unknown gene | -
L-methionine S-oxide transport via ABC system | ATP [cytosol] + H2O [cytosol] + L-Methionine Sulfoxide [extracellular space] → ADP [cytosol] + H+ [cytosol] + L-Methionine Sulfoxide [cytosol] + phosphate [cytosol] | several | - | unknown gene and (QA5_RS14870 or QA5_RS04790 or QA5_RS06330) and (QA5_RS04785 or QA5_RS06325) | -
L-methionine R-oxide transport via ABC system | ATP [cytosol] + H2O [cytosol] + L-methionine-R-sulfoxide [extracellular space] → ADP [cytosol] + H+ [cytosol] + L-methionine-R-sulfoxide [cytosol] + phosphate [cytosol] | several | - | (QA5_RS06330 or QA5_RS14870 or QA5_RS04790) and (QA5_RS06325 or QA5_RS04785) and unknown gene | -
L-methionine transport via ABC system | ATP [cytosol] + H2O [cytosol] + L-methionine [extracellular space] → ADP [cytosol] + H+ [cytosol] + L-methionine [cytosol] + phosphate [cytosol] | several | - | 1151205.3.1395_23.peg or 1151205.3.1396_23.peg or 1151205.3.2232_23.peg or 1151205.3.2233_24.peg or 1151205.3.2234_25.peg or 1151205.3.275_23.peg or 1151205.3.276_24.peg or 1151205.3.509_26.peg or 1151205.3.510_27.peg or 1151205.3.511_28.peg or 1151205.3.581_23.peg or 1151205.3.583_25.peg | -
Menaquinone Secretion/ Uptake (Menaquinone 8) | Menaquinone 8 [cytosol] ⇌ Menaquinone 8 [extracellular space] | several | - | - | -
mannitol transport via PEP:Pyr PTS | D-Mannitol [extracellular space] + Phosphoenolpyruvate [cytosol] → D-Mannitol 1-phosphate [cytosol] + Pyruvate [cytosol] | several | - | (QA5_RS14010 or QA5_RS13990) and (QA5_RS14000 or QA5_RS13985) and (QA5_RS13990 or QA5_RS14010) and QA5_RS12480 and unknown gene | -
manganese transport via ABC system | ATP [cytosol] + H2O [cytosol] + Mn2+ [extracellular space] → ADP [cytosol] + H+ [cytosol] + Mn2+ [cytosol] + phosphate [cytosol] | several | 3.6.3.35 | (QA5_RS06355 or QA5_RS13145) and (QA5_RS13140 or QA5_RS06350) and (QA5_RS13150 or QA5_RS06360) and unknown gene | -
manganese transport in via proton symport | H+ [extracellular space] + Mn2+ [extracellular space] → H+ [cytosol] + Mn2+ [cytosol] | several | - | QA5_RS10685 or QA5_RS07160 | -
Menaquinone 7 secretion | Menaquinone 7 [cytosol] → Menaquinone 7 [extracellular space] | several | - | - | -
Transport of Thf, Extracellular | 5-Methyltetrahydrofolate [cytosol] → 5-Methyltetrahydrofolate [extracellular space] | several | - | - | -
Nicotinic acid transport in via ABC transporter | ATP [cytosol] + H2O [cytosol] + Nicotinate [extracellular space] → ADP [cytosol] + H+ [cytosol] + Nicotinate [cytosol] + phosphate [cytosol] | several | - | 1151205.3.1577.peg | -
Sodium Proton Antiporter (H:Na Is 1:1) | H+ [extracellular space] + Sodium [cytosol] ⇌ H+ [cytosol] + Sodium [extracellular space] | several | - | (QA5_RS14270 or QA5_RS08485) or ((QA5_RS14270 or QA5_RS08485) and unknown gene) | -
Transport of Ammonium ion | Ammonium [extracellular space] ⇌ Ammonium [cytosol] | several | 3.2.1.18 | - | -
NMN permease | NMN [extracellular space] → NMN [cytosol] | several | - | 1151205.3.1758_8.peg | -
O2 transport in via diffusion | O2 [extracellular space] → O2 [cytosol] | several | - | - | -
Lead (Pb+2) ABC transporter | ATP [cytosol] + H2O [cytosol] + Lead [cytosol] → ADP [cytosol] + H+ [cytosol] + Lead [extracellular space] + phosphate [cytosol] | several | - | QA5_RS12255 or QA5_RS11760 or QA5_RS04350 or QA5_RS09005 | -
phosphate transport via ABC system | ATP [cytosol] + H2O [cytosol] + phosphate [extracellular space] → ADP [cytosol] + H+ [cytosol] + 2 phosphate [cytosol] | several | 3.6.3.27 | (QA5_RS07545 or QA5_RS07550) and QA5_RS07540 and QA5_RS07535 and (QA5_RS07530 or QA5_RS07800) | -
Transport of Orthophosphate | H+ [extracellular space] + phosphate [extracellular space] ⇌ H+ [cytosol] + phosphate [cytosol] | several | 3.2.1.18 | QA5_RS05035 | -
Pantothenate transport via ECF transporter | ATP [cytosol] + H2O [cytosol] + (R)-Pantothenate [extracellular space] → ADP [cytosol] + H+ [cytosol] + phosphate [cytosol] + (R)-Pantothenate [cytosol] | several | - | - | -
Diphosphate export via proton symport | H+ [cytosol] + Diphosphate [cytosol] → H+ [extracellular space] + Diphosphate [extracellular space] | several | - | QA5_RS05035 | -
L-proline transport via ABC system | ATP [cytosol] + H2O [cytosol] + L-proline [extracellular space] → ADP [cytosol] + H+ [cytosol] + phosphate [cytosol] + L-proline [cytosol] | several | - | QA5_RS12660 or QA5_RS12655 | -
Putrescine-ABC transport | ATP [cytosol] + H2O [cytosol] + Putrescine [extracellular space] → ADP [cytosol] + H+ [cytosol] + phosphate [cytosol] + Putrescine [cytosol] | several | 3.6.3.31 | (QA5_RS04230 or QA5_RS09910) and unknown gene and (QA5_RS04235 or QA5_RS09905) and (QA5_RS09895 or QA5_RS04240) and unknown gene and (QA5_RS04225 or QA5_RS09900) and unknown gene | -
Pyridoxamine transport via ECF transporter | ATP [cytosol] + H2O [cytosol] + Pyridoxamine [extracellular space] → ADP [cytosol] + H+ [cytosol] + phosphate [cytosol] + Pyridoxamine [cytosol] | several | - | - | -
Pyridoxine transport via ECF transporter | ATP [cytosol] + H2O [cytosol] + Pyridoxine [extracellular space] → ADP [cytosol] + H+ [cytosol] + phosphate [cytosol] + Pyridoxine [cytosol] | several | - | - | -
Pyridoxal transport via ECF transporter | ATP [cytosol] + H2O [cytosol] + Pyridoxal [extracellular space] → ADP [cytosol] + H+ [cytosol] + phosphate [cytosol] + Pyridoxal [cytosol] | several | - | - | -
Ubiquinone-8 uptake via ABC transporter | ATP [cytosol] + H2O [cytosol] + Ubiquinone-8 [extracellular space] → ADP [cytosol] + H+ [cytosol] + phosphate [cytosol] + Ubiquinone-8 [cytosol] | several | - | - | -
beta-glucuronidase reaction product export R406 | R406 [cytosol] → R406 [extracellular space] | several | - | - | -
R788 (Fostamatinib) transport in via proton symport | H+ [extracellular space] + R788 (Fostamatinib) [extracellular space] → H+ [cytosol] + R788 (Fostamatinib) [cytosol] | several | - | - | -
riboflavin transport in via proton symport | H+ [extracellular space] + Riboflavin [extracellular space] → H+ [cytosol] + Riboflavin [cytosol] | several | - | QA5_RS08645 | -
Postulated Transport Reaction | Riboflavin [extracellular space] ⇌ Riboflavin [cytosol] | several | - | 1151205.3.1134.peg | -
Riboflavin Transport (ATP Dependent) | ATP [cytosol] + H2O [cytosol] + Riboflavin [extracellular space] → ADP [cytosol] + H+ [cytosol] + phosphate [cytosol] + Riboflavin [cytosol] | several | - | 1151205.3.1034.peg | -
salicin transport via PEP:Pyr PTS | Phosphoenolpyruvate [cytosol] + Salicin [extracellular space] → Pyruvate [cytosol] + Salicin 6-phosphate [cytosol] | several | - | (QA5_RS08335 or QA5_RS04470 or QA5_RS14395) and unknown gene and QA5_RS12480 and (QA5_RS08335 or QA5_RS14395 or QA5_RS04470) and (QA5_RS08335 or QA5_RS14395 or QA5_RS04470) | -
D sorbitol transport via PEPPyr PTS | Phosphoenolpyruvate [cytosol] + D-glucitol [extracellular space] → Pyruvate [cytosol] + D-Sorbitol 6-phosphate [cytosol] | several | - | QA5_RS17340 and unknown gene and QA5_RS12480 and QA5_RS17335 and QA5_RS17330 | -
L-serine reversible transport via proton symport | H+ [extracellular space] + L-serine [extracellular space] ⇌ H+ [cytosol] + L-serine [cytosol] | several | - | - | -
sulfate transport in via proton symport | H+ [extracellular space] + sulfate [extracellular space] ⇌ H+ [cytosol] + sulfate [cytosol] | several | - | QA5_RS11540 | -
spermidine transport via ABC system | ATP [cytosol] + H2O [cytosol] + Spermidine [extracellular space] → ADP [cytosol] + H+ [cytosol] + phosphate [cytosol] + Spermidine [cytosol] | several | 3.6.3.31 | unknown gene and (QA5_RS09895 or QA5_RS04240) and (QA5_RS04235 or QA5_RS09905) and (QA5_RS04230 or QA5_RS09910) and unknown gene and (QA5_RS04225 or QA5_RS09900) and unknown gene | -
succinate transport via proton symport | H+ [extracellular space] + Succinate [extracellular space] ⇌ H+ [cytosol] + Succinate [cytosol] | several | - | - | -
sucrose transport via PEP:Pyr PTS | Phosphoenolpyruvate [cytosol] + Sucrose [extracellular space] → Pyruvate [cytosol] + Sucrose 6-phosphate [cytosol] | several | 2.7.1.69 | QA5_RS12480 and (QA5_RS08365 or QA5_RS13290 or QA5_RS05070) and (QA5_RS05070 or QA5_RS13290 or QA5_RS08365) and unknown gene | -
Tetrahydrofolate secretion | 5,6,7,8-Tetrahydrofolate [cytosol] → 5,6,7,8-Tetrahydrofolate [extracellular space] | several | - | - | -
thiamine transport via ABC system | ATP [cytosol] + H2O [cytosol] + Thiamin [extracellular space] → ADP [cytosol] + H+ [cytosol] + phosphate [cytosol] + Thiamin [cytosol] | several | - | 1151205.3.2367.peg | -
Thiamine Transport in via Proton Antiport | H+ [cytosol] + Thiamin [extracellular space] ⇌ H+ [extracellular space] + Thiamin [cytosol] | several | - | QA5_RS14550 | -
L-threonine reversible transport via proton symport | H+ [extracellular space] + L-threonine [extracellular space] ⇌ H+ [cytosol] + L-threonine [cytosol] | several | - | - | -
Trimethylamine N-oxide transport via proton symport, reversible | H+ [extracellular space] + Trimethylamine N-oxide [extracellular space] ⇌ H+ [cytosol] + Trimethylamine N-oxide [cytosol] | several | - | - | -
Trimethylamine transport via proton symport, reversible | H+ [extracellular space] + trimethylamine [extracellular space] ⇌ H+ [cytosol] + trimethylamine [cytosol] | several | - | - | -
trehalose transport via PEP:Pyr PTS | Phosphoenolpyruvate [cytosol] + Trehalose [extracellular space] → Pyruvate [cytosol] + alpha,alpha-Trehalose 6-phosphate [cytosol] | several | 2.7.1.69 | QA5_RS05680 and QA5_RS12480 and unknown gene and QA5_RS05680 | -
L-tryptophan reversible transport via proton symport | H+ [extracellular space] + L-tryptophan [extracellular space] ⇌ H+ [cytosol] + L-tryptophan [cytosol] | several | - | - | -
Tyramine transport in via proton symport reversible | H+ [extracellular space] + Tyramine [extracellular space] ⇌ H+ [cytosol] + Tyramine [cytosol] | several | - | - | -
L-tyrosine reversible transport via proton symport | H+ [extracellular space] + L-tyrosine [extracellular space] ⇌ H+ [cytosol] + L-tyrosine [cytosol] | several | - | 1151205.3.1862.peg | -
uracil transport in via proton symport | H+ [extracellular space] + uracil [extracellular space] → H+ [cytosol] + uracil [cytosol] | several | - | QA5_RS14550 or QA5_RS07725 | -
L-valine reversible transport via proton symport | H+ [extracellular space] + L-valine [extracellular space] ⇌ H+ [cytosol] + L-valine [cytosol] | several | - | QA5_RS16315 | -
L-Valine Transport in via Sodium Symport | Sodium [extracellular space] + L-valine [extracellular space] → Sodium [cytosol] + L-valine [cytosol] | several | - | 1151205.3.2522_27.peg | -
xanthine transport in via proton symport | H+ [extracellular space] + Xanthine [extracellular space] → H+ [cytosol] + Xanthine [cytosol] | several | - | 1151205.3.404.peg | -
zinc transport via ABC system | ATP [cytosol] + H2O [cytosol] + Zinc [extracellular space] → ADP [cytosol] + H+ [cytosol] + phosphate [cytosol] + Zinc [cytosol] | several | 3.6.3.5 | QA5_RS16940 and QA5_RS16930 and (QA5_RS12135 or QA5_RS16935) | -
Major Facilitator (Mfs) Tcdb:2.A.18.6.3 | L-glutamate [extracellular space] + Sodium [extracellular space] → L-glutamate [cytosol] + Sodium [cytosol] | several | - | QA5_RS14100 | -
Major Facilitator(MFS) TCDB:2.A.1.14.6 | Chloride [extracellular space] ⇌ Chloride [cytosol] | several | - | QA5_RS15735 | -
7-Aminoclonazepam transport, reversible, hypothetical reaction | 7-Aminoclonazepam [extracellular space] ⇌ 7-Aminoclonazepam [cytosol] | several | - | - | -
7-Amino Nitrozepam transport, reversible, hypothetical reaction | 7-Amino Nitrozepam [extracellular space] ⇌ 7-Amino Nitrozepam [cytosol] | several | - | - | -
Chloramphenicol transport, reversible, hypothetical reaction | Chloramphenicol [extracellular space] ⇌ Chloramphenicol [cytosol] | several | - | - | -
Clonazepam transport, reversible, hypothetical reaction | Clonazepam [extracellular space] ⇌ Clonazepam [cytosol] | several | - | - | -
Nitrosochloramphenicol transport, reversible, hypothetical reaction | Nitrosochloramphenicol [extracellular space] ⇌ Nitrosochloramphenicol [cytosol] | several | - | - | -
Nitrazepam transport, reversible, hypothetical reaction | Nitrazepam, Benzalin, Neozepam [extracellular space] ⇌ Nitrazepam, Benzalin, Neozepam [cytosol] | several | - | - | -
Copper transport via ABC system | ATP [cytosol] + Cu2+ [extracellular space] + H2O [cytosol] → ADP [cytosol] + Cu2+ [cytosol] + H+ [cytosol] + phosphate [cytosol] | several | 3.6.3.4 | QA5_RS11760 or QA5_RS04350 or QA5_RS09005 or QA5_RS12255 or QA5_RS14260 | -
Copper export via ATPase | ATP [cytosol] + Cu2+ [cytosol] + H2O [cytosol] → ADP [cytosol] + Cu2+ [extracellular space] + H+ [cytosol] + phosphate [cytosol] | several | 3.6.3, 3.6.3.4 | QA5_RS14260 or QA5_RS12255 or QA5_RS04350 or QA5_RS09005 or QA5_RS11760 | -
H+/K+ Gastric/Non-Gastric P-ATPase And ABC ATPase | ATP [cytosol] + H2O [cytosol] + potassium [extracellular space] → ADP [cytosol] + H+ [extracellular space] + potassium [cytosol] + phosphate [cytosol] | several | 3.6.3.10, 3.6.3.12 | QA5_RS13195 or QA5_RS13200 or QA5_RS13190 | -
potassium transport via uniport reversible (facilitated diffusion) | potassium [extracellular space] ⇌ potassium [cytosol] | several | - | - | -
potassium proton antiporter irreversible | H+ [extracellular space] + potassium [cytosol] → H+ [cytosol] + potassium [extracellular space] | several | - | QA5_RS14275 or QA5_RS16100 | -
ammonium transport out via K+ antiport | potassium [cytosol] + Ammonium [extracellular space] → potassium [extracellular space] + Ammonium [cytosol] | several | - | QA5_RS13300 | -
magnesium transport via ABC system | ATP [cytosol] + H2O [cytosol] + magnesium [extracellular space] → ADP [cytosol] + H+ [cytosol] + magnesium [cytosol] + phosphate [cytosol] | several | 3.6.3.2 | - | -
magnesium transport in/out via permease (no H+) | magnesium [cytosol] ⇌ magnesium [extracellular space] | several | - | QA5_RS11115 | -
D-ribose transport out via ABC system | ATP [cytosol] + H2O [cytosol] + D-ribose [cytosol] → ADP [cytosol] + H+ [cytosol] + phosphate [cytosol] + D-ribose [extracellular space] | several | - | unknown genes and QA5_RS15955 | -
D-ribose transport via ABC system | ATP [cytosol] + H2O [cytosol] + D-ribose [extracellular space] → ADP [cytosol] + H+ [cytosol] + phosphate [cytosol] + D-ribose [cytosol] | several | 3.6.3.17 | unknown genes and QA5_RS15955 and unknown gene) or QA5_RS15960 | -